One subsystem of EMBL GEMs Acetivibrio cellulolyticus CD2, a genome-scale metabolic model of Acetivibrio cellulolyticus CD2: 7 reactions and 8 genes.
The model file names no subsystems; reactions are grouped by the subsystem or pathway that their identifiers have in BiGG, VMH, KEGG or MetaCyc, so a group may be only a fragment of its pathway.

reaction | equation | compartment | EC | gene rule | PMID
Fumarase | Fumarate + H2O ⇌ L-Malate | cytosol | 4.2.1.2 | WP_010247213.1 and WP_085946254.1 | -
Malate dehydrogenase | L-Malate + NAD+ ⇌ H+ + NADH + Oxaloacetate | cytosol | 1.1.1.37 | WP_010248758.1 or WP_010252528.1 | -
Citrate synthase | Acetyl-CoA + H2O + Oxaloacetate → Citrate + CoA + H+ | cytosol | 2.3.3.3 | WP_010248185.1 or WP_010250553.1 | -
Aconitase | Citrate ⇌ Isocitrate | cytosol | 4.2.1.3 | WP_010250555.1 | -
Aconitase (half-reaction B, Isocitrate hydro-lyase) | Cis-Aconitate + H2O ⇌ Isocitrate | cytosol | 4.2.1.3 | WP_010250555.1 | -
Isocitrate dehydrogenase (NADP) | Isocitrate + NADP+ ⇌ 2-Oxoglutarate + CO2 + NADPH | cytosol | 1.1.1.42 | WP_010251354.1 | -
Aconitase (half-reaction A, Citrate hydro-lyase) | Citrate ⇌ Cis-Aconitate + H2O | cytosol | 4.2.1.3 | WP_010250555.1 | -

Subsystem: Citric Acid Cycle